One subsystem of Model Exported from COBRA Toolbox (emilpaulitz/PCM), a genome-scale metabolic model of an organism or community that the file does not name: 36 reactions and 12 genes.

- L-Threonine => 2-Oxobutanoate + Ammonia in the chloroplast. L-threonine ammonia-lyase (2-oxobutanoate-forming) (EC 4.3.1.19), encoded by ATCol_0_3G18410.
- NADH + 2 H+, proton + 2-Oxobutanoate + CO2, carbon dioxide => D-erythro-3-Methylmalate + NAD+ in the chloroplast. (2R,3S)-3-methylmalate:NAD+ oxidoreductase, encoded by ATCol_0_1G70960.
- D-erythro-3-Methylmalate + NAD+ => NADH + 2 H+, proton + 2-Oxobutanoate + CO2, carbon dioxide in the chloroplast. (2R,3S)-3-methylmalate:NAD+ oxidoreductase (reversible), encoded by ATCol_0_1G70960.
- Pyruvate + ThPP, Thiamine pyrophosphate + H+, proton => 2-(alpha-Hydroxyethyl)thiamine diphosphate + CO2, carbon dioxide in the chloroplast. AL synthase (EC 2.2.1.6, 1.2.4.1), encoded by ATCol_0_3G42980.
- Pyruvate + 2-(alpha-Hydroxyethyl)thiamine diphosphate => ThPP, Thiamine pyrophosphate + 2-Acetolactate in the chloroplast. (S)-2-Acetolactate pyruvate-lyase (carboxylating) (reversible) (EC 2.2.1.6), encoded by ATCol_0_3G42980.
- ThPP, Thiamine pyrophosphate + 2-Acetolactate => Pyruvate + 2-(alpha-Hydroxyethyl)thiamine diphosphate in the chloroplast. (S)-2-Acetolactate pyruvate-lyase (carboxylating) (EC 2.2.1.6), encoded by ATCol_0_3G42980.
- 2 Pyruvate + H+, proton => 2-Acetolactate + CO2, carbon dioxide in the chloroplast. pyruvate:pyruvate acetaldehydetransferase (decarboxylating); (EC 2.2.1.6), encoded by ATCol_0_3G42980.
- H2O, water + Pyruvate + [FA0705] CoA 2:0 [Acetyl coenzyme A] + H+, proton => (R)-2-Methylmalate + CoA in the chloroplast. rxn05109, no gene assigned. Evidence and GPR from Uniprot or BRENDA
- (R)-2-Methylmalate => H2O, water + 2-Methylmaleate in the chloroplast. (R)-2-methylmalate hydro-lyase (2-methylmaleate-forming), encoded by ATCol_0_4G24800. Evidence and GPR from Uniprot or BRENDA
- H2O, water + [FA0705] CoA 2:0 [Acetyl coenzyme A] + 3-Methyl-2-oxobutanoate => H+, proton + alpha-Isopropylmalate + CoA in the chloroplast. acetyl-CoA:3-methyl-2-oxobutanoate C-acetyltransferase (thioester-hydrolysing, carboxymethyl-forming); (EC 2.3.3.13), encoded by ATCol_0_1G26630.
- alpha-Ketoglutarate, 2-Oxoglutarate + H+, proton + L-Isoleucine => Glutamate + (S)-3-Methyl-2-oxopentanoic acid in the chloroplast. L-Isoleucine:2-oxoglutarate aminotransferase (EC 2.6.1.42), encoded by ATCol_0_3G43990.
- Glutamate + 4-Methyl-2-oxopentanoate => alpha-Ketoglutarate, 2-Oxoglutarate + L-Leucine in the chloroplast. L-Leucine:2-oxoglutarate aminotransferase (reversible) (EC 2.6.1.42), encoded by ATCol_0_3G43990.
- alpha-Ketoglutarate, 2-Oxoglutarate + L-Leucine => Glutamate + 4-Methyl-2-oxopentanoate in the chloroplast. L-Leucine:2-oxoglutarate aminotransferase (EC 2.6.1.42), encoded by ATCol_0_3G43990.
- Glutamate + 3-Methyl-2-oxobutanoate => alpha-Ketoglutarate, 2-Oxoglutarate + L-Valine in the chloroplast. L-Valine:2-oxoglutarate aminotransferase (reversible) (EC 2.6.1.42), encoded by ATCol_0_3G43990.
- alpha-Ketoglutarate, 2-Oxoglutarate + L-Valine => Glutamate + 3-Methyl-2-oxobutanoate in the chloroplast. L-Valine:2-oxoglutarate aminotransferase (EC 2.6.1.42), encoded by ATCol_0_3G43990.
- Glutamate + (S)-3-Methyl-2-oxopentanoic acid => alpha-Ketoglutarate, 2-Oxoglutarate + H+, proton + L-Isoleucine in the chloroplast. L-Isoleucine:2-oxoglutarate aminotransferase (reversible) (EC 2.6.1.42), encoded by ATCol_0_3G43990.
- 2 H+, proton + alpha-Isopropylmalate => H2O, water + 2-Isopropylmaleate in the chloroplast. 2-Isopropylmalate hydro-lyase (EC 4.2.1.33), encoded by ATCol_0_2G47470 and ATCol_0_4G24800.
- H2O, water + [FA0705] CoA 2:0 [Acetyl coenzyme A] + 3-Methyl-2-oxobutanoate => H+, proton + alpha-Isopropylmalate + CoA in the chloroplast. acetyl-CoA:3-methyl-2-oxobutanoate C-acetyltransferase (thioester-hydrolysing, carboxymethyl-forming); (EC 2.3.3.13), encoded by ATCol_0_1G64950.
- 2 H+, proton + (2R,3S)-3-Isopropylmalate => H2O, water + 2-Isopropylmaleate in the chloroplast. 3-Isopropylmalate hydro-lyase (EC 4.2.1.33), encoded by ATCol_0_2G47470 and ATCol_0_4G24800.
- H2O, water + [FA0705] CoA 2:0 [Acetyl coenzyme A] + 3-Methyl-2-oxobutanoate => H+, proton + alpha-Isopropylmalate + CoA in the chloroplast. acetyl-CoA:3-methyl-2-oxobutanoate C-acetyltransferase (thioester-hydrolysing, carboxymethyl-forming); (EC 2.3.3.13), encoded by ATCol_0_5G29040.
- H+, proton + (2R,3S)-3-Isopropylmalate + NAD+ => NADH + (2S)-2-Isopropyl-3-oxosuccinate in the chloroplast. (2R,3S)-3-isopropylmalate:NAD+ oxidoreductase (EC 1.1.1.85), encoded by ATCol_0_1G70960.
- (2S)-2-Isopropyl-3-oxosuccinate => H+, proton + 4-Methyl-2-oxopentanoate + CO2, carbon dioxide in the chloroplast. 2-Oxo-4-methyl-3-carboxypentanoate decarboxylation (EC 1.1.1.85), encoded by ATCol_0_1G70960.
- NADPH + H+, proton + 3-Hydroxy-3-methyl-2-oxobutanoic acid => NADP+ + (R)-2,3-dihydroxy-3-methylbutanoate in the chloroplast. (R)-2,3-Dihydroxy-3-methylbutanoate:NADP+ oxidoreductase (isomerizing) (reversible) (EC 1.1.1.86), encoded by ATCol_0_3G52200.
- NADP+ + (R)-2,3-dihydroxy-3-methylbutanoate => NADPH + H+, proton + 3-Hydroxy-3-methyl-2-oxobutanoic acid in the chloroplast. (R)-2,3-Dihydroxy-3-methylbutanoate:NADP+ oxidoreductase (isomerizing) (EC 1.1.1.86), encoded by ATCol_0_3G52200.
- NADPH + H+, proton + (R)-3-Hydroxy-3-methyl-2-oxopentanoate => NADP+ + (R)-2,3-Dihydroxy-3-methylpentanoate in the chloroplast. (R)-2,3-Dihydroxy-3-methylpentanoate:NADP+ oxidoreductase (isomerizing) (reversible) (EC 1.1.1.86), encoded by ATCol_0_3G52200.
- NADP+ + (R)-2,3-Dihydroxy-3-methylpentanoate => NADPH + H+, proton + (R)-3-Hydroxy-3-methyl-2-oxopentanoate in the chloroplast. (R)-2,3-Dihydroxy-3-methylpentanoate:NADP+ oxidoreductase (isomerizing) (EC 1.1.1.86), encoded by ATCol_0_3G52200.
- Pyruvate + 2 H+, proton + 2-Oxobutanoate => (S)-2-Aceto-2-hydroxybutanoate + CO2, carbon dioxide in the chloroplast. pyruvate:2-oxobutanoate acetaldehydetransferase (decarboxylating) (EC 2.2.1.6), encoded by ATCol_0_3G42980.
- (S)-2-Aceto-2-hydroxybutanoate => (R)-3-Hydroxy-3-methyl-2-oxopentanoate in the chloroplast. (S)-2-Aceto-2-hydroxybutanoate:NADP+ oxidoreductase (isomerizing) (EC 1.1.1.86), encoded by ATCol_0_3G52200.
- (R)-3-Hydroxy-3-methyl-2-oxopentanoate => (S)-2-Aceto-2-hydroxybutanoate in the chloroplast. (S)-2-Aceto-2-hydroxybutanoate:NADP+ oxidoreductase (isomerizing) (reversible) (EC 1.1.1.86), encoded by ATCol_0_3G52200.
- (R)-2,3-Dihydroxy-3-methylpentanoate => H2O, water + (S)-3-Methyl-2-oxopentanoic acid in the chloroplast. (R)-2,3-Dihydroxy-3-methylpentanoate hydro-lyase (EC 4.2.1.9), encoded by ATCol_0_3G32220.
- H2O, water + [FA0705] CoA 2:0 [Acetyl coenzyme A] + 3-Methyl-2-oxobutanoate => H+, proton + alpha-Isopropylmalate + CoA in the chloroplast. acetyl-CoA:3-methyl-2-oxobutanoate C-acetyltransferase (thioester-hydrolysing, carboxymethyl-forming); (EC 2.3.3.13), encoded by ATCol_0_5G29050.
- H2O, water + 2-Methylmaleate => D-erythro-3-Methylmalate in the chloroplast. 2-methylmaleate hydratase;, encoded by ATCol_0_4G24800. Evidence and GPR from Uniprot or BRENDA
- H2O, water + 2-Isopropylmaleate => 2 H+, proton + alpha-Isopropylmalate in the chloroplast. 2-Isopropylmalate hydro-lyase (reversible) (EC 4.2.1.33), encoded by ATCol_0_2G47470 and ATCol_0_4G24800.
- H2O, water + 2-Isopropylmaleate => 2 H+, proton + (2R,3S)-3-Isopropylmalate in the chloroplast. 3-Isopropylmalate hydro-lyase (reversible) (EC 4.2.1.33), encoded by ATCol_0_2G47470 and ATCol_0_4G24800.
- H2O, water + 3-Methyl-2-oxobutanoate => (R)-2,3-dihydroxy-3-methylbutanoate in the chloroplast. (R)-2,3-Dihydroxy-3-methylbutanoate hydro-lyase (reversible) (EC 4.2.1.9), encoded by ATCol_0_3G32220.
- (R)-2,3-dihydroxy-3-methylbutanoate => H2O, water + 3-Methyl-2-oxobutanoate in the chloroplast. (R)-2,3-Dihydroxy-3-methylbutanoate hydro-lyase (EC 4.2.1.9), encoded by ATCol_0_3G32220.

Genes: ATCol_0_3G42980, ATCol_0_1G70960, ATCol_0_3G18410, ATCol_0_3G43990, ATCol_0_1G26630, ATCol_0_1G64950, ATCol_0_5G29040, ATCol_0_5G29050, ATCol_0_4G24800, ATCol_0_2G47470, ATCol_0_3G52200, ATCol_0_3G32220

Subsystem: Valine, leucine and isoleucine biosynthesis